AGORA2 Escherichia coli KTE101: Pyrimidine synthesis
Organism: Escherichia coli KTE101
23 reactions and 20 genes.

reaction | equation | compartment | EC | gene rule | PMID
Carbamoyl-Phosphate Synthase (Glutamine-Hydrolysing) | 2 ATP + L-glutamine + H2O + Bicarbonate => 2 ADP + Carbamoyl phosphate + L-glutamate + 2 H+ + phosphate | cytosol | 6.3.5.5 | 1182700.3.3417_4.peg or 1182700.3.3418_1.peg | -
aspartate carbamoyltransferase | L-aspartate + Carbamoyl phosphate => N-Carbamoyl-L-aspartate + H+ + phosphate | cytosol | 2.1.3.2 | 1182700.3.3209_5.peg | -
Dihydroorotase | (S)-dihydroorotate + H2O <=> N-Carbamoyl-L-aspartate + H+ | cytosol | 3.5.2.3 | 1182700.3.4460_6.peg | -
CTP Synthase (Glutamine) | ATP + L-glutamine + H2O + UTP => ADP + CTP + L-glutamate + 2 H+ + phosphate | cytosol | 6.3.4.2 | 1182700.3.1637_19.peg | -
dihydoorotic acid dehydrogenase (quinone8) | (S)-dihydroorotate + Ubiquinone-8 => Orotate + Ubiquinol-8 | cytosol | 1.3.5.2 | 1182700.3.4337_12.peg | -
Orotidine-5-phosphate pyrophosphate phosphoribosyltransferase | Orotate + 5-Phospho-alpha-D-ribose 1-diphosphate => Orotidine 5-phosphate + Diphosphate | cytosol | 2.4.2.10 | 1182700.3.2567_13.peg | -
Orotidine-5-Phosphate Decarboxylase | H+ + Orotidine 5-phosphate => CO2 + UMP | cytosol | 4.1.1.23 | 1182700.3.55_14.peg | -
dihydroorotic acid (menaquinone-8) | (S)-dihydroorotate + Menaquinone 8 => Menaquinol 8 + Orotate | cytosol | 1.3.5.2 | 1182700.3.4337_12.peg | -
Uridine Kinase (ATP:Uridine) | ATP + Uridine => ADP + H+ + UMP | cytosol | 2.7.1.213, 2.7.1.48 | A1WM_RS18530 or WP_001295424.1 or (WP_001498526.1 or A1WM_RS14830) | -
cytidine kinase (dCTP:Cytidine) | Cytidine + dCTP => CMP + dCDP + H+ | cytosol | 2.7.1.48 | A1WM_RS18530 or (WP_001498526.1 or A1WM_RS14830) | -
cytidine kinase (dUTP:Cytidine) | Cytidine + dUTP => CMP + dUDP + H+ | cytosol | 2.7.1.48 | A1WM_RS18530 or (WP_001498526.1 or A1WM_RS14830) | -
cytidine kinase (dATP:Cytidine) | Cytidine + dATP => CMP + dADP + H+ | cytosol | 2.7.1.48 | A1WM_RS18530 or (WP_001498526.1 or A1WM_RS14830) | -
cytidine kinase (dGTP:Cytidine) | Cytidine + dGTP => CMP + dGDP + H+ | cytosol | 2.7.1.48 | A1WM_RS18530 or (A1WM_RS14830 or WP_001498526.1) | -
cytidine kinase (dTTP:Cytidine) | Cytidine + dTTP => CMP + dTDP + H+ | cytosol | 2.7.1.48 | A1WM_RS18530 or (A1WM_RS14830 or WP_001498526.1) | -
uridine kinase (GTP:Uridine) | GTP + Uridine => GDP + H+ + UMP | cytosol | 2.7.1.48 | A1WM_RS18530 or WP_001295424.1 or (WP_001498526.1 or A1WM_RS14830) | -
uridine kinase (ITP:Uridine) | ITP(3-) + Uridine => H+ + IDP(3-) + UMP | cytosol | 2.7.1.48 | A1WM_RS18530 or WP_001295424.1 or (A1WM_RS14830 or WP_001498526.1) | -
uridine kinase (UTP:Uridine) | Uridine + UTP => H+ + UDP + UMP | cytosol | 2.7.1.48 | A1WM_RS18530 or (WP_001498526.1 or A1WM_RS14830) | -
uridine kinase (dCTP:Uridine) | dCTP + Uridine => dCDP + H+ + UMP | cytosol | 2.7.1.48 | A1WM_RS18530 or (WP_001498526.1 or A1WM_RS14830) | -
uridine kinase (dUTP:Uridine) | dUTP + Uridine => dUDP + H+ + UMP | cytosol | 2.7.1.48 | A1WM_RS18530 or (WP_001498526.1 or A1WM_RS14830) | -
uridine kinase (dATP:Uridine) | dATP + Uridine => dADP + H+ + UMP | cytosol | 2.7.1.48 | A1WM_RS18530 or (WP_001498526.1 or A1WM_RS14830) | -
uridine kinase (dGTP:Uridine) | dGTP + Uridine => dGDP + H+ + UMP | cytosol | 2.7.1.48 | A1WM_RS18530 or (WP_001498526.1 or A1WM_RS14830) | -
uridine kinase (dTTP:Uridine) | dTTP + Uridine => dTDP + H+ + UMP | cytosol | 2.7.1.48 | A1WM_RS18530 or (WP_001498526.1 or A1WM_RS14830) | -
yUMP synthetase | alpha-D-Ribose 5-phosphate + uracil <=> H2O + Pseudouridine 5-phosphate | cytosol | 4.2.1.70 | (A1WM_RS12895 and A1WM_RS17345) or (A1WM_RS17975 and A1WM_RS06515 and A1WM_RS01660 and A1WM_RS01165 and A1WM_RS15855 and A1WM_RS22535) | -